Lactobacillus rhamnosus strain Lrh12 (Tjmoutinho/Lactobacillus): Inositol phosphate metabolism
Organism: Lacticaseibacillus rhamnosus
6 reactions and 6 genes.
The model file names no subsystems; reactions are grouped by the subsystem or pathway that their identifiers have in BiGG, VMH, KEGG or MetaCyc, so a group may be only a fragment of its pathway.

- H2O + Inositol 1-phosphate => Phosphate + L-Inositol in the cytosol. 1D-myo-Inositol 1-phosphate phosphohydrolase (EC 3.1.3.25), encoded by 47715_._169_._peg_._2762.
- ATP + Inositol 1,3,4,6-tetrakisphosphate <=> ADP + Inositol 1,3,4,5,6-pentakisphosphate in the cytosol. ATP:1D-myo-inositol-1,3,4,6-tetrakisphosphate 5-phosphotransferase (EC 2.7.1.140), encoded by 47715_._169_._peg_._2894 or 47715_._169_._peg_._2912.
- H2O + Inositol 4-phosphate => Phosphate + L-Inositol in the cytosol. 1D-myo-Inositol 4-phosphate phosphohydrolase (EC 3.1.3.25), encoded by 47715_._169_._peg_._2762.
- 2-Inosose => H2O + DKDI in the cytosol. 2,4,6/3,5-Pentahydroxycyclohexanone hydro-lyase (EC 4.2.1.44), encoded by 47715_._169_._peg_._2642.
- H2O + DKDI => H+ + 5-Deoxy glucuronic acid in the cytosol. 3D-(3,5/4)-Trihydroxycyclohexane-1,2-dione acylhydrolase (decyclizing) (EC 3.7.1.-, 3.7.1.22), encoded by 47715_._169_._peg_._2645.
- 5-Deoxy glucuronic acid <=> DKH in the cytosol. 5-Deoxy-glucuranate isomerase (EC 5.3.1.-), encoded by 47715_._169_._peg_._2647.

Genes: 47715_._169_._peg_._2762, 47715_._169_._peg_._2894, 47715_._169_._peg_._2912, 47715_._169_._peg_._2647, 47715_._169_._peg_._2642, 47715_._169_._peg_._2645